One subsystem of AGORA2 Streptococcus mutans TCI 173, a genome-scale metabolic model of Streptococcus mutans TCI 173, version 2.01: 7 reactions and 9 genes.

1. S-Alkyl-L-cysteine S-oxide alkyl-sulfenate-lyase
   S-Alkyl-L-cysteine S-oxide <-> 2-aminoacrylic acid + Alkyl sulfenate  (cytosol)
   Genes: K97_RS0106500 or WP_032505897.1

2. thiol-containing-reductant:hydroperoxide oxidoreductase
   2 Aryl thiol + Hydroperoxide <-> H2O + alcohol + Oxidized thiol-containing reductant (R-S-S-R)  (cytosol)
   Genes: ahpC [WP_002263620.1]

3. 2-mercaptoethanesulfonate,acetoacetate:NADP+ oxidoreductase
   Acetoacetate + Coenzyme M + NADP+ <-> CO2 + NADPH + 2-(2-Oxopropylthio)ethanesulfonate  (cytosol)
   Genes: WP_002267025.1

4. S-Methyl-3-phospho-1-thio-D-glycerate phosphohydrolase
   H2O + S-Methyl-3-phospho-1-thio-D-glycerate <-> H+ + S-Methyl-1-thio-D-glycerate + phosphate  (cytosol)
   Genes: K97_RS0105575

5. Thioredoxin reductase (EC 1.8.1.9)
   H+ + NADPH + Oxidized thioredoxin <-> NADP+ + Reduced thioredoxin  (cytosol)
   Genes: K97_RS0103850 or K97_RS0102015
   MetaNetX MNXR84310

6. Thiosulfate thiol sulfurtransferase
   2 Reduced glutathione + thiosulfate(2-) <-> Oxidized glutathione + Hydrogen sulfide + Sulfite  (cytosol)
   Genes: K97_RS0104650 or WP_019805911.1
   MetaNetX MNXR84885

7. Hydrogen sulfide oxidation
   Hydrogen sulfide + 2 O2 -> 2 H+ + sulfate  (cytosol)

Genes: K97_RS0106500, WP_032505897.1, ahpC, WP_002267025.1, K97_RS0105575, K97_RS0103850, K97_RS0102015, K97_RS0104650, WP_019805911.1

Subsystem: Sulfur metabolism